Aliivibrio_sp_A26_bc70_testmultiplegenomes (TheMEMOLab/SalmonMicrobialGenomeAtlas_SMGA), a genome-scale metabolic model of an organism or community that the file does not name: subsystems with one or two reactions
The model file names no subsystems; reactions are grouped by the subsystem or pathway that their identifiers have in BiGG, VMH, KEGG or MetaCyc, so a group may be only a fragment of its pathway.

(aminomethyl)phosphonate degradation
1. diphosphate phosphohydrolase (R_rxn00001), EC 3.6.1.1
   H2O + Diphosphate → H+ + 2 Phosphate  (cytosol)
   Genes: Aliivibrio_sp._A26_bc70__testmultiplegenomes.RAST.CDS.3704

iron reduction and absorption
1. Fe2 plus NAD plus oxidoreductase (R_rxn00068), EC 1.16.1.7
   H+ + Nicotinamide adenine dinucleotide + 2 Fe2+ ⇌ Nicotinamide adenine dinucleotide - reduced + 2 Iron (Fe3+)  (cytosol)
   Genes: unknown gene

pyruvate fermentation to acetate and lactate I
1. pyruvate NAD plus 2 oxidoreductase CoA acetylating (R_rxn00154), EC 1.2.1.-, 1.2.1.M10, 1.2.4.1
   Pyruvate + Nicotinamide adenine dinucleotide + Coenzyme A → CO2 + Nicotinamide adenine dinucleotide - reduced + Acetyl-CoA  (cytosol)
   Genes: Aliivibrio_sp._A26_bc70__testmultiplegenomes.RAST.CDS.387 or Aliivibrio_sp._A26_bc70__testmultiplegenomes.RAST.CDS.2481 or Aliivibrio_sp._A26_bc70__testmultiplegenomes.RAST.CDS.2479 or Aliivibrio_sp._A26_bc70__testmultiplegenomes.RAST.CDS.2480

Taurine and hypotaurine metabolism
1. acetyl CoA phosphate acetyltransferase (R_rxn00173), EC 2.3.1.8
   Phosphate + Acetyl-CoA ⇌ Coenzyme A + Acetyl phosphate  (cytosol)
   Genes: Aliivibrio_sp._A26_bc70__testmultiplegenomes.RAST.CDS.2027
2. ATP acetate phosphotransferase (R_rxn00225), EC 2.7.2.1, 2.7.2.15
   ATP + Acetate ⇌ ADP + Acetyl phosphate  (cytosol)
   Genes: Aliivibrio_sp._A26_bc70__testmultiplegenomes.RAST.CDS.2026 or Aliivibrio_sp._A26_bc70__testmultiplegenomes.RAST.CDS.3820

superoxide radicals degradation
1. superoxide superoxide oxidoreductase (R_rxn00206), EC 1.15.1.1
   O2 + Hydrogen peroxide → 2 H+ + 2 Superoxide anion  (cytosol)
   Genes: Aliivibrio_sp._A26_bc70__testmultiplegenomes.RAST.CDS.1933

D-Alanine metabolism
1. alanine racemase (R_rxn00283), EC 5.1.1.1
   L-Alanine ⇌ D-Alanine  (cytosol)
   Genes: Aliivibrio_sp._A26_bc70__testmultiplegenomes.RAST.CDS.2594 or Aliivibrio_sp._A26_bc70__testmultiplegenomes.RAST.CDS.1207
2. D alanine D alanine ligase ADP forming (R_rxn00851), EC 6.3.2.4
   ATP + 2 D-Alanine → H+ + ADP + Phosphate + D-Alanyl-D-alanine  (cytosol)
   Genes: Aliivibrio_sp._A26_bc70__testmultiplegenomes.RAST.CDS.3589

Carbon fixation pathways in prokaryotes
1. Succinate acceptor oxidoreductase (R_rxn00288), EC 1.3.99.1
   H+ + Flavin adenine dinucleotide oxidized + Succinate → Fumarate + Flavin adenine dinucleotide reduced  (cytosol)
   Genes: Aliivibrio_sp._A26_bc70__testmultiplegenomes.RAST.CDS.2044 or Aliivibrio_sp._A26_bc70__testmultiplegenomes.RAST.CDS.2045 or Aliivibrio_sp._A26_bc70__testmultiplegenomes.RAST.CDS.350 or Aliivibrio_sp._A26_bc70__testmultiplegenomes.RAST.CDS.349
2. propanoyl CoA NADP plus 2 oxidoreductase (R_rxn00668), EC 1.3.1.-, 1.3.1.84
   Nicotinamide adenine dinucleotide phosphate - reduced + Propenoyl-CoA ⇌ Nicotinamide adenine dinucleotide phosphate + Propanoyl-CoA  (cytosol)
   Genes: Aliivibrio_sp._A26_bc70__testmultiplegenomes.RAST.CDS.88

Tryptophan metabolism
1. L tryptophan indole lyase deaminating pyruvate forming (R_rxn00473), EC 4.1.99.1
   H2O + L-Tryptophan → Pyruvate + Ammonium + Indole  (cytosol)
   Genes: Aliivibrio_sp._A26_bc70__testmultiplegenomes.RAST.CDS.1265 or Aliivibrio_sp._A26_bc70__testmultiplegenomes.RAST.CDS.1266
2. R04293 (R_rxn02989)
   2 Amino 3 carboxymuconate semialdehyde → H2O + Quinolinate  (cytosol)
   Genes: unknown gene

pentose phosphate pathway (oxidative branch) I
1. D glucose 6 phosphate NADP plus 1 oxidoreductase (R_rxn00604), EC 1.1.1.363, 1.1.1.49
   Nicotinamide adenine dinucleotide phosphate + D-Glucose 6-phosphate → H+ + Nicotinamide adenine dinucleotide phosphate - reduced + 6-phospho-D-glucono-1,5-lactone  (cytosol)
   Genes: Aliivibrio_sp._A26_bc70__testmultiplegenomes.RAST.CDS.3649

beta-Alanine metabolism
1. 3 aminopropanal NAD plus oxidoreductase (R_rxn00653), EC 1.2.1.-, 1.2.1.19, 1.2.1.3
   2 H+ + Nicotinamide adenine dinucleotide - reduced + Beta-Alanine ⇌ H2O + Nicotinamide adenine dinucleotide + Beta-Aminopropion aldehyde  (cytosol)
   Genes: Aliivibrio_sp._A26_bc70__testmultiplegenomes.RAST.CDS.1752 or Aliivibrio_sp._A26_bc70__testmultiplegenomes.RAST.CDS.1016
2. Pantoate beta alanine ligase AMP forming (R_rxn01791), EC 6.3.2.1
   ATP + Beta-Alanine + pant_R → 2 H+ + Diphosphate + AMP + pnto_R  (cytosol)
   Genes: Aliivibrio_sp._A26_bc70__testmultiplegenomes.RAST.CDS.2471

glycerol degradation V
1. Phosphoenolpyruvate glycerone phosphotransferase (R_rxn00745), EC 2.7.1.121
   Phosphoenolpyruvate + Dihydroxyacetone ⇌ Pyruvate + Dihydroxyacetone phosphate  (cytosol)
   Genes: Aliivibrio_sp._A26_bc70__testmultiplegenomes.RAST.CDS.784

Inositol phosphate metabolism
1. 1D myo Inositol 1 phosphate phosphohydrolase (R_rxn00881), EC 3.1.3.25
   H2O + 1D-myo-Inositol 1-phosphate → Phosphate + Myo-Inositol  (cytosol)
   Genes: Aliivibrio_sp._A26_bc70__testmultiplegenomes.RAST.CDS.2271
2. 1D myo Inositol 4 phosphate phosphohydrolase (R_rxn00882), EC 3.1.3.25
   H2O + 1D-myo-Inositol 4-phosphate → Phosphate + Myo-Inositol  (cytosol)
   Genes: Aliivibrio_sp._A26_bc70__testmultiplegenomes.RAST.CDS.2271

Butanoate metabolism
1. Acetoacetate CoA ligase AMP forming (R_rxn00988), EC 6.2.1.16
   ATP + Coenzyme A + Acetoacetate → H+ + Diphosphate + AMP + Acetoacetyl-CoA  (cytosol)
   Genes: Aliivibrio_sp._A26_bc70__testmultiplegenomes.RAST.CDS.436 or Aliivibrio_sp._A26_bc70__testmultiplegenomes.RAST.CDS.987 or Aliivibrio_sp._A26_bc70__testmultiplegenomes.RAST.CDS.429 or Aliivibrio_sp._A26_bc70__testmultiplegenomes.RAST.CDS.2351

superpathway of (Kdo)2-lipid A biosynthesis
1. D arabinose 5 phosphate aldose ketose isomerase (R_rxn01117), EC 5.3.1.13
   D-Arabinose 5-phosphate ⇌ D-Ribulose 5-phosphate  (cytosol)
   Genes: Aliivibrio_sp._A26_bc70__testmultiplegenomes.RAST.CDS.518

sedoheptulose bisphosphate bypass
1. ATP Sedoheptulose 7 phosphate 1 phosphotransferase (R_rxn01343), EC 2.7.1.11
   ATP + Sedoheptulose 7-phosphate → H+ + ADP + Sedoheptulose 1,7-bisphosphate  (cytosol)
   Genes: Aliivibrio_sp._A26_bc70__testmultiplegenomes.RAST.CDS.346

L-lysine biosynthesis I
1. L Aspartate 4 semialdehyde hydro lyase adding pyruvate and cyclizing (R_rxn01644), EC 4.2.1.52
   Pyruvate + L-Aspartate 4-semialdehyde → 2 H2O + H+ + 2,3-Dihydrodipicolinate  (cytosol)
   Genes: Aliivibrio_sp._A26_bc70__testmultiplegenomes.RAST.CDS.761

Aminobenzoate degradation
1. 4 Nitrophenyl phosphate phosphohydrolase (R_rxn02166), EC 3.1.3.1, 3.1.3.2, 3.1.3.41
   H2O + 4-nitrophenyl phosphate(2-) → Phosphate + 4-Nitrophenol  (cytosol)
   Genes: Aliivibrio_sp._A26_bc70__testmultiplegenomes.RAST.CDS.1368 or Aliivibrio_sp._A26_bc70__testmultiplegenomes.RAST.CDS.1369 or Aliivibrio_sp._A26_bc70__testmultiplegenomes.RAST.CDS.1762

Biosynthesis of siderophore group nonribosomal peptides
1. Isochorismate pyruvate hydrolase (R_rxn02177), EC 3.3.2.1
   H2O + Isochorismate → Pyruvate + 2,3-Dihydro-2,3-dihydroxybenzoate  (cytosol)
   Genes: Aliivibrio_sp._A26_bc70__testmultiplegenomes.RAST.CDS.3549 or Aliivibrio_sp._A26_bc70__testmultiplegenomes.RAST.CDS.3548 or Aliivibrio_sp._A26_bc70__testmultiplegenomes.RAST.CDS.2883 or Aliivibrio_sp._A26_bc70__testmultiplegenomes.RAST.CDS.3489

Cyanoamino acid metabolism
1. 5 Glutamyl peptide amino acid 5 glutamyltransferase (R_rxn02791), EC 2.3.2.2
   L-Glutamate + L-3-Cyanoalanine ⇌ H2O + Gamma-Glutamyl-beta-cyanoalanine  (cytosol)
   Genes: Aliivibrio_sp._A26_bc70__testmultiplegenomes.RAST.CDS.4112

2-deoxy-D-glucose 6-phosphate degradation
1. R04049 (R_rxn02842), EC 1.1.1.125
   Nicotinamide adenine dinucleotide + 2-Deoxy-D-gluconate ⇌ H+ + Nicotinamide adenine dinucleotide - reduced + 3-Dehydro-2-deoxy-D-gluconate  (cytosol)
   Genes: Aliivibrio_sp._A26_bc70__testmultiplegenomes.RAST.CDS.2862

Tyrosine metabolism
1. 5 Carboxymethyl 2 hydroxymuconate delta2 delta4 2 oxo delta3 isomerase (R_rxn03040), EC 5.3.3.10
   5cm2hmu ⇌ 5c2o3ed  (cytosol)
   Genes: Aliivibrio_sp._A26_bc70__testmultiplegenomes.RAST.CDS.2685

rubber biosynthesis
1. Farnesyl diphosphate Isopentenyl diphosphate farnesyl cistransferase (R_rxn03843), EC 2.5.1.-
   Isopentenyl diphosphate + Farnesyl diphosphate → H+ + Diphosphate + Trans,trans,cis-Geranylgeranyl diphosphate  (cytosol)
   Genes: Aliivibrio_sp._A26_bc70__testmultiplegenomes.RAST.CDS.720

superpathway of purine nucleotides de novo biosynthesis II
1. glycinamide ribonucleotide transformylase (R_rxn04783), EC 2.1.2.-
   ATP + Formate + N1-(5-Phospho-D-ribosyl)glycinamide → H+ + ADP + Phosphate + N2-Formyl-N1-(5-phospho-D-ribosyl)glycinamide  (cytosol)
   Genes: Aliivibrio_sp._A26_bc70__testmultiplegenomes.RAST.CDS.1295

formaldehyde oxidation II (glutathione-dependent)
1. S hydroxymethylglutathione NADP plus oxidoreductase (R_rxn04938), EC 1.1.1.284
   Nicotinamide adenine dinucleotide phosphate + Hydroxymethylglutathione ⇌ H+ + Nicotinamide adenine dinucleotide phosphate - reduced + S-Formylglutathione  (cytosol)
   Genes: Aliivibrio_sp._A26_bc70__testmultiplegenomes.RAST.CDS.2240 or Aliivibrio_sp._A26_bc70__testmultiplegenomes.RAST.CDS.2236

adenosylcobalamin biosynthesis II (aerobic)
1. S adenosyl L methionine uroporphyrinogen III C methyltransferase (R_rxn05005), EC 2.1.1.107
   S-Adenosyl-L-methionine + Uroporphyrinogen III ⇌ H+ + S-Adenosyl-L-homocysteine + pre1  (cytosol)
   Genes: Aliivibrio_sp._A26_bc70__testmultiplegenomes.RAST.CDS.2090
2. S adenosyl L methionine precorrin 1 C methyltransferase (R_rxn05006), EC 2.1.1.107
   S-Adenosyl-L-methionine + pre1 ⇌ S-Adenosyl-L-homocysteine + Dihydrosirohydrochlorin  (cytosol)
   Genes: Aliivibrio_sp._A26_bc70__testmultiplegenomes.RAST.CDS.2090

ophiobolin F biosynthesis
1. geranylgeranyl diphosphate isopentenyl diphosphate transtransferase (R_rxn05287), EC 2.5.1.81
   Isopentenyl diphosphate + Geranylgeranyl diphosphate → H+ + Diphosphate + All trans Pentaprenyl diphosphate  (cytosol)
   Genes: Aliivibrio_sp._A26_bc70__testmultiplegenomes.RAST.CDS.2616

1,3-propanediol biosynthesis (engineered)
1. D glucose transport in via proton symport (R_rxn05573)
   D-Glucose [extracellular space] + H+ [extracellular space] → H+ [cytosol] + D-Glucose [cytosol]
   Genes: Aliivibrio_sp._A26_bc70__testmultiplegenomes.RAST.CDS.4226

glycerol degradation I
1. RXN0 1683cemaizeexpGLYCEROL (R_rxn05581)
   Glycerol [cytosol] ⇌ Glycerol [extracellular space]
   Genes: Aliivibrio_sp._A26_bc70__testmultiplegenomes.RAST.CDS.3036

long-chain fatty acid activation
1. acyl coenzyme A ligase (R_rxn05736), EC 6.2.1.3
   ATP + Coenzyme A + Tetradecanoate (n-C14:0) → H+ + Diphosphate + AMP + Tetradecanoyl-CoA (n-C14:0CoA)  (cytosol)
   Genes: Aliivibrio_sp._A26_bc70__testmultiplegenomes.RAST.CDS.987 or Aliivibrio_sp._A26_bc70__testmultiplegenomes.RAST.CDS.436 or Aliivibrio_sp._A26_bc70__testmultiplegenomes.RAST.CDS.2351 or Aliivibrio_sp._A26_bc70__testmultiplegenomes.RAST.CDS.429
2. acyl coenzyme A ligase (R_rxn09449), EC 6.2.1.3
   ATP + Coenzyme A + Octadecanoate (n-C18:0) → H+ + Diphosphate + AMP + Stearoyl-CoA (n-C18:0CoA)  (cytosol)
   Genes: Aliivibrio_sp._A26_bc70__testmultiplegenomes.RAST.CDS.987 or Aliivibrio_sp._A26_bc70__testmultiplegenomes.RAST.CDS.436 or Aliivibrio_sp._A26_bc70__testmultiplegenomes.RAST.CDS.429 or Aliivibrio_sp._A26_bc70__testmultiplegenomes.RAST.CDS.2351

S-adenosyl-L-methionine cycle I
1. S ribosylhomocysteine lyase (R_rxn05958), EC 4.4.1.21
   S-Ribosyl-L-homocysteine → 4,5-dihydroxy-2,3-pentanedione + L-Homocysteine  (cytosol)
   Genes: Aliivibrio_sp._A26_bc70__testmultiplegenomes.RAST.CDS.2335

9-decynoate biosynthesis
1. acyl acyl carrier protein synthetase n C10 0 (R_rxn08021), EC 6.2.1.20
   ATP + ACP + Decanoate (n-C10:0) → H+ + Diphosphate + AMP + Decanoyl-ACP (n-C10:0ACP)  (cytosol)
   Genes: (Aliivibrio_sp._A26_bc70__testmultiplegenomes.RAST.CDS.1029 or Aliivibrio_sp._A26_bc70__testmultiplegenomes.RAST.CDS.1030) or (Aliivibrio_sp._A26_bc70__testmultiplegenomes.RAST.CDS.2016 or Aliivibrio_sp._A26_bc70__testmultiplegenomes.RAST.CDS.2017 or Aliivibrio_sp._A26_bc70__testmultiplegenomes.RAST.CDS.957)

enterobacterial common antigen biosynthesis
1. UDP N acetyl D glucosamine undecaprenyl phosphate N acetyl D glucosamine phosphotransferase (R_rxn08040), EC 2.7.8.33
   UDP-N-acetyl-D-glucosamine + Undecaprenyl phosphate ⇌ UMP + Undecaprenyl diphospho N-acetyl-glucosamine  (cytosol)
   Genes: Aliivibrio_sp._A26_bc70__testmultiplegenomes.RAST.CDS.2715

L-ascorbate degradation I (bacterial, anaerobic)
1. RXN0 2461cp (R_rxn08158)
   L-Ascorbate [extracellular space] + Phosphoenolpyruvate [cytosol] ⇌ Pyruvate [cytosol] + L-ascorbate-6-phosphate [cytosol]
   Genes: Aliivibrio_sp._A26_bc70__testmultiplegenomes.RAST.CDS.3870

ATP biosynthesis
1. F1 ATPase (R_rxn08173), EC 3.6.3.14, 7.1.2.2
   ADP [cytosol] + Phosphate [cytosol] + 4 H+ [extracellular space] ⇌ ATP [cytosol] + H2O [cytosol] + 3 H+ [cytosol]
   Genes: Aliivibrio_sp._A26_bc70__testmultiplegenomes.RAST.CDS.117 or Aliivibrio_sp._A26_bc70__testmultiplegenomes.RAST.CDS.116 or (Aliivibrio_sp._A26_bc70__testmultiplegenomes.RAST.CDS.121 and Aliivibrio_sp._A26_bc70__testmultiplegenomes.RAST.CDS.118 and Aliivibrio_sp._A26_bc70__testmultiplegenomes.RAST.CDS.120 and Aliivibrio_sp._A26_bc70__testmultiplegenomes.RAST.CDS.114 and Aliivibrio_sp._A26_bc70__testmultiplegenomes.RAST.CDS.122 and Aliivibrio_sp._A26_bc70__testmultiplegenomes.RAST.CDS.119) or Aliivibrio_sp._A26_bc70__testmultiplegenomes.RAST.CDS.115

superpathway of histidine, purine, and pyrimidine biosynthesis
1. S dihydroorotate quinone oxidoreductase (R_rxn08335), EC 1.3.3.1, 1.3.5.2
   dhor_S + Ubiquinone-8 → Orotate + Ubiquinol-8  (cytosol)
   Genes: Aliivibrio_sp._A26_bc70__testmultiplegenomes.RAST.CDS.1521

sporopollenin precursors biosynthesis
1. lauroyl CoA hydrolase (R_rxn08440), EC 3.1.2.2
   H2O + Dodecanoyl-CoA (n-C12:0CoA) → H+ + Coenzyme A + Dodecanoate (n-C12:0)  (cytosol)
   Genes: Aliivibrio_sp._A26_bc70__testmultiplegenomes.RAST.CDS.1177

Biosynthesis of unsaturated fatty acids
1. Stearoyl CoA hydrolase (R_rxn08444), EC 3.1.2.2
   H2O + Stearoyl-CoA (n-C18:0CoA) → H+ + Coenzyme A + Octadecanoate (n-C18:0)  (cytosol)
   Genes: Aliivibrio_sp._A26_bc70__testmultiplegenomes.RAST.CDS.1177

glycerol-3-phosphate to cytochrome bo oxidase electron transfer
1. sn glycerol 3 phosphate ubiquinone 8 oxidoreductase (R_rxn08556), EC 1.1.5.3, 1.1.99.5
   Glycerol 3-phosphate + Ubiquinone-8 → Dihydroxyacetone phosphate + Ubiquinol-8  (cytosol)
   Genes: Aliivibrio_sp._A26_bc70__testmultiplegenomes.RAST.CDS.3039 or Aliivibrio_sp._A26_bc70__testmultiplegenomes.RAST.CDS.3044 or (Aliivibrio_sp._A26_bc70__testmultiplegenomes.RAST.CDS.3046 and Aliivibrio_sp._A26_bc70__testmultiplegenomes.RAST.CDS.3045)
2. anaerobic glycerol 3 phosphate dehydrogenase (R_rxn08558), EC 1.1.5.3, 1.1.99.5
   Glycerol 3-phosphate + 2-Demethylmenaquinone 8 → Dihydroxyacetone phosphate + 2-Demethylmenaquinol 8  (cytosol)
   Genes: Aliivibrio_sp._A26_bc70__testmultiplegenomes.RAST.CDS.3039 or (Aliivibrio_sp._A26_bc70__testmultiplegenomes.RAST.CDS.3045 and Aliivibrio_sp._A26_bc70__testmultiplegenomes.RAST.CDS.3046)

Lipid A-core biosynthesis (E. coli K-12)
1. RXN0 5118c (R_rxn08710), EC 2.4.-.-
   3 H+ + ADP-L-glycero-D-manno-heptose + KDO(2)-lipid (A) ⇌ ADP + Heptosyl-kdo2-lipidA  (cytosol)
   Genes: Aliivibrio_sp._A26_bc70__testmultiplegenomes.RAST.CDS.2754
2. RXN0 5061c (R_rxn08711), EC 2.-.-.-
   ADP-L-glycero-D-manno-heptose + Heptosyl-kdo2-lipidA ⇌ ADP + Heptosyl-heptosyl-kdo2-lipidA  (cytosol)
   Genes: Aliivibrio_sp._A26_bc70__testmultiplegenomes.RAST.CDS.2749

superpathway of methylglyoxal degradation
1. DLACTDEHYDROGFAD RXNcmetaexpCPD 9956 (R_rxn08783), EC 1.1.-.-, 1.1.2.4, 1.1.5.-
   D-Lactate + Ubiquinone-8 → Pyruvate + Ubiquinol-8  (cytosol)
   Genes: Aliivibrio_sp._A26_bc70__testmultiplegenomes.RAST.CDS.1800

aerobic respiration I (cytochrome c)
1. dihydronicotinamide adenine dinucleotide coenzyme Q reductase (R_rxn08975), EC 1.6.5.2, 1.6.5.3, 1.6.5.9
   H+ + Nicotinamide adenine dinucleotide - reduced + Ubiquinone-8 → Nicotinamide adenine dinucleotide + Ubiquinol-8  (cytosol)
   Genes: Aliivibrio_sp._A26_bc70__testmultiplegenomes.RAST.CDS.1700 or Aliivibrio_sp._A26_bc70__testmultiplegenomes.RAST.CDS.319
2. fumarate reductase complex ie FRD involved in anaerobic respiration repressed in aerobic respiration (R_rxn09272), EC 1.3.5.1, 1.3.99.1
   Succinate + Ubiquinone-8 → Fumarate + Ubiquinol-8  (cytosol)
   Genes: Aliivibrio_sp._A26_bc70__testmultiplegenomes.RAST.CDS.352 or (Aliivibrio_sp._A26_bc70__testmultiplegenomes.RAST.CDS.350 and Aliivibrio_sp._A26_bc70__testmultiplegenomes.RAST.CDS.349 and Aliivibrio_sp._A26_bc70__testmultiplegenomes.RAST.CDS.2044 and Aliivibrio_sp._A26_bc70__testmultiplegenomes.RAST.CDS.2045) or Aliivibrio_sp._A26_bc70__testmultiplegenomes.RAST.CDS.2042 or Aliivibrio_sp._A26_bc70__testmultiplegenomes.RAST.CDS.2043 or Aliivibrio_sp._A26_bc70__testmultiplegenomes.RAST.CDS.351

spermine and spermidine degradation I
1. SPERMACTRAN RXNc (R_rxn09264), EC 2.3.1.57
   Acetyl-CoA + Spermidine → H+ + Coenzyme A + N1-Acetylspermidine  (cytosol)
   Genes: Aliivibrio_sp._A26_bc70__testmultiplegenomes.RAST.CDS.3758

bis(tungstenpterin) cofactor biosynthesis
1. tungstate transport via ABC system periplasm (R_rxn09333), EC 7.3.2.g
   ATP [cytosol] + H2O [cytosol] + Tungstate [extracellular space] → H+ [cytosol] + ADP [cytosol] + Phosphate [cytosol] + Tungstate [cytosol]
   Genes: Aliivibrio_sp._A26_bc70__testmultiplegenomes.RAST.CDS.1387 or Aliivibrio_sp._A26_bc70__testmultiplegenomes.RAST.CDS.1388 or Aliivibrio_sp._A26_bc70__testmultiplegenomes.RAST.CDS.1389

superpathway of phospholipid biosynthesis I (bacteria)
1. acyl CoA sn glycerol 3 phosphate 1 O acyltransferase (R_rxn10204), EC 2.3.1.15
   Glycerol 3-phosphate + Stearoyl-CoA (n-C18:0CoA) → Coenzyme A + 1-octadecanoyl-sn-glycerol 3-phosphate  (cytosol)
   Genes: Aliivibrio_sp._A26_bc70__testmultiplegenomes.RAST.CDS.241

heterolactic fermentation
1. RXN 3341c (R_rxn11040), EC 1.1.1.343, 1.1.1.44
   Nicotinamide adenine dinucleotide + 6-Phospho-D-gluconate → CO2 + Nicotinamide adenine dinucleotide - reduced + D-Ribulose 5-phosphate  (cytosol)
   Genes: Aliivibrio_sp._A26_bc70__testmultiplegenomes.RAST.CDS.3647

S-methyl-5'-thioadenosine degradation III
1. S methyl 5 thioadenosine amidohydrolase (R_rxn16503), EC 3.5.4.31
   H2O + H+ + 5-Methylthioadenosine → Ammonium + 5'-Deoxy-5'-methylthioinosine  (cytosol)
   Genes: Aliivibrio_sp._A26_bc70__testmultiplegenomes.RAST.CDS.1543 or Aliivibrio_sp._A26_bc70__testmultiplegenomes.RAST.CDS.1688

base-degraded thiamine salvage
1. 4 amino 5 aminomethyl 2 methylpyrimidine aminohydrolase (R_rxn16839), EC 3.5.99.2
   H2O + H+ + (4-amino-2-methylpyrimidin-5-yl)methanaminium ⇌ Ammonium + 4-Amino-5-hydroxymethyl-2-methylpyrimidine  (cytosol)
   Genes: Aliivibrio_sp._A26_bc70__testmultiplegenomes.RAST.CDS.3114

thiamine diphosphate biosynthesis I (E. coli)
1. thiamin phosphate synthase (R_rxn23043), EC 2.5.1.3
   2 H+ + 2-Methyl-4-amino-5-hydroxymethylpyrimidine diphosphate + 2-[(2R,5Z)-2-Carboxy-4-methylthiazol-5(2H)-ylidene]ethyl phosphate → Diphosphate + CO2 + Thiamin monophosphate  (cytosol)
   Genes: Aliivibrio_sp._A26_bc70__testmultiplegenomes.RAST.CDS.3116 or Aliivibrio_sp._A26_bc70__testmultiplegenomes.RAST.CDS.78

lipoate biosynthesis and incorporation III (Bacillus)
1. octanoyl GcvH transferase (R_rxn23336), EC 2.3.1.181
   Octanoyl-ACP (n-C8:0ACP) + Gcv-H ⇌ H+ + ACP + N(6)-octanoyl-L-lysine residue  (cytosol)
   Genes: Aliivibrio_sp._A26_bc70__testmultiplegenomes.RAST.CDS.2119

L-lysine degradation VII
1. RXN 8243c (R_rxn24718)
   Hydrogen peroxide + 6-Amino-2-oxohexanoate → H2O + CO2 + 5-Aminopentanoate  (cytosol)
   Genes: unknown gene

thiazole biosynthesis II (aerobic bacteria)
1. ATP ThiS adenylyltransferase (R_rxn25839), EC 2.7.7.73, 2.7.7.M15
   Diphosphate + Adenylated-ThiS-Proteins → ATP + C-terminal Gly-Gly residue  (cytosol)
   Genes: Aliivibrio_sp._A26_bc70__testmultiplegenomes.RAST.CDS.77
2. thiazole synthase (R_rxn27289), EC 2.8.1.10
   2 H2O + H+ + 2-[(2R,5Z)-2-Carboxy-4-methylthiazol-5(2H)-ylidene]ethyl phosphate + C-terminal Gly-Gly residue → 1-deoxy-D-xylulose 5-phosphate + imogly + C-terminal Gly-NH-CH(2)-C(O)SH residue  (cytosol)
   Genes: Aliivibrio_sp._A26_bc70__testmultiplegenomes.RAST.CDS.75

guanylyl molybdenum cofactor biosynthesis
1. MobA (R_rxn26021), EC 2.7.7.77
   GTP + Mo-molybdopterin ⇌ Diphosphate + MGD  (cytosol)
   Genes: Aliivibrio_sp._A26_bc70__testmultiplegenomes.RAST.CDS.1386

glycogen degradation I
1. maltodextrin phosphorylase (R_rxn26127), EC 2.4.1.1
   Phosphate + Maltotetraose → D-Glucose 1-phosphate + Maltotriose  (cytosol)
   Genes: Aliivibrio_sp._A26_bc70__testmultiplegenomes.RAST.CDS.3837

UDP-N-acetyl-beta-L-fucosamine biosynthesis
1. UDP 2 acetamido 2 6 dideoxy beta L talose 2 epimerase (R_rxn40418), EC 5.1.3.28
   UDP-2-acetamido-2,6-dideoxy-beta-L-talose ⇌ UDP-2-acetamido-2,6-dideoxy-L-galactose(2-)  (cytosol)
   Genes: Aliivibrio_sp._A26_bc70__testmultiplegenomes.RAST.CDS.2702

biotin biosynthesis II
1. L lysine 8 amino 7 oxononanoate aminotransferase (R_rxn40439), EC 2.6.1.105
   L-Lysine + 8-Amino-7-oxononanoate ⇌ 7,8-Diaminononanoate + L 2 Aminoadipate 6 semialdehyde  (cytosol)
   Genes: Aliivibrio_sp._A26_bc70__testmultiplegenomes.RAST.CDS.3198

bis(guanylyl molybdenum cofactor) biosynthesis
1. R_rxn41683
   H+ + M02488 + Mo-molybdopterin ⇌ H2O + bis(molybdenum cofactor)  (cytosol)
   Genes: Aliivibrio_sp._A26_bc70__testmultiplegenomes.RAST.CDS.1386
2. R_rxn44539, EC 2.7.7.77
   2 GTP + bis(molybdenum cofactor) ⇌ 2 Diphosphate + bis(guanylyl molybdopterin) cofactor  (cytosol)
   Genes: Aliivibrio_sp._A26_bc70__testmultiplegenomes.RAST.CDS.1386

thiazole biosynthesis I (facultative anaerobic bacteria)
1. R_rxn42709, EC 4.1.99.19
   Nicotinamide adenine dinucleotide phosphate - reduced + S-Adenosyl-L-methionine + L-Tyrosine ⇌ Nicotinamide adenine dinucleotide phosphate + L-Methionine + 5'-Deoxyadenosine + imogly + P-Cresol  (cytosol)
   Genes: Aliivibrio_sp._A26_bc70__testmultiplegenomes.RAST.CDS.74

methylerythritol phosphate pathway I
1. R_rxn43581, EC 1.17.7.3
   H2O + 1-hydroxy-2-methyl-2-(E)-butenyl 4-diphosphate + Oxidized-flavodoxins ⇌ 2 H+ + 2-C-methyl-D-erythritol 2,4-cyclodiphosphate + Reduced-flavodoxins  (cytosol)
   Genes: Aliivibrio_sp._A26_bc70__testmultiplegenomes.RAST.CDS.2256

methanogenesis from H2 and CO2
1. R_rxn46184, EC 1.2.7.12
   H2O + 2 Oxidized ferredoxin + Formyl-methanofurans ⇌ H+ + CO2 + 2 Reduced ferredoxin + Methanofurans  (cytosol)
   Genes: Aliivibrio_sp._A26_bc70__testmultiplegenomes.RAST.CDS.694 or Aliivibrio_sp._A26_bc70__testmultiplegenomes.RAST.CDS.1088

prenylated FMNH2 biosynthesis
1. R_rxn46694, EC 2.5.1.129
   Reduced FMN + DMAP ⇌ Phosphate + 3,3,4,5-tetramethyl-7-[(2S,3S,4R)-2,3,4-trihydroxy-5-(phosphonatooxy)pentyl]-2,3-dihydro-1H,7H-naphtho[1,8-fg]pteridine-9,11(8H,10H)-dione  (cytosol)
   Genes: Aliivibrio_sp._A26_bc70__testmultiplegenomes.RAST.CDS.2628